Citric Acid Cycle in Escherichia coli (genome 562.51573)
Subsystem of BiGGr 562_51573, a genome-scale metabolic model of Escherichia coli (genome 562.51573). It holds 12 reactions and 21 genes.
The model file names no subsystems; reactions are grouped by the subsystem or pathway that their identifiers have in BiGG, VMH, KEGG or MetaCyc, so a group may be only a fragment of its pathway.

1. fumarate reductase (FRD3), EC 1.3.99.1
   2-demethylmenaquinol-8 + fumarate(2-) → 2-demethylmenaquinone-8 + succinate(2-)  (cytosol)
   Genes: JMAGHBGH_01296 and JMAGHBGH_01295 and JMAGHBGH_01297 and JMAGHBGH_01298

2. succinyl-CoA synthetase (ADP-forming) (SUCOAS), EC 6.2.1.5
   ATP(4-) + coenzyme A(4-) + succinate(2-) ⇌ ADP(3-) + phosphate + succinyl-CoA(5-)  (cytosol)
   Genes: JMAGHBGH_02799 and JMAGHBGH_02798

3. fumarase (FUM), EC 4.2.1.2
   fumarate(2-) + H2O ⇌ (S)-malate(2-)  (cytosol)
   Genes: JMAGHBGH_01832 or JMAGHBGH_03625 or JMAGHBGH_01831

4. Malate dehydrogenase (menaquinone 8 as acceptor) (MDH3)
   (S)-malate(2-) + menaquinone-8 → menaquinol-8 + oxaloacetate(2-)  (cytosol)
   Genes: JMAGHBGH_02307

5. fumarate reductase (FRD2)
   fumarate(2-) + menaquinol-8 → menaquinone-8 + succinate(2-)  (cytosol)
   Genes: JMAGHBGH_01296 and JMAGHBGH_01295 and JMAGHBGH_01297 and JMAGHBGH_01298

6. citrate synthase (CS), EC 2.3.3.1, 2.3.3.16, 2.3.3.3
   acetyl-CoA(4-) + H2O + oxaloacetate(2-) → citrate(3-) + coenzyme A(4-) + hydron  (cytosol)
   Genes: JMAGHBGH_02790

7. Citrate lyase (CITL), EC 4.1.3.6
   citrate(3-) → acetate + oxaloacetate(2-)  (cytosol)
   Genes: JMAGHBGH_01209 and JMAGHBGH_01212 and JMAGHBGH_01211 and JMAGHBGH_01210

8. 2-Oxogluterate dehydrogenase (AKGDH), EC 1.2.1.52, 1.2.4.2, 1.8.1.4
   2-oxoglutarate(2-) + coenzyme A(4-) + NAD(1-) → CO2 + NADH(2-) + succinyl-CoA(5-)  (cytosol)
   Genes: JMAGHBGH_02797 and JMAGHBGH_04663 and JMAGHBGH_02796

9. Malate dehydrogenase (ubiquinone 8 as acceptor) (MDH2)
   (S)-malate(2-) + ubiquinone-8 → oxaloacetate(2-) + ubiquinol-8  (cytosol)
   Genes: JMAGHBGH_02307

10. malate oxidase (MOX), EC 1.1.5.4
   (S)-malate(2-) + dioxygen → hydrogen peroxide + oxaloacetate(2-)  (cytosol)

11. aconitase (half-reaction B, Isocitrate hydro-lyase) (ACONTb), EC 4.2.1.3
   cis-aconitate(3-) + H2O ⇌ isocitrate(3-)  (cytosol)
   Genes: JMAGHBGH_04661 or JMAGHBGH_04299

12. isocitrate dehydrogenase (NADP) (ICDHyr), EC 1.1.1.42
   isocitrate(3-) + NADP(3-) ⇌ 2-oxoglutarate(2-) + CO2 + NADPH(4-)  (cytosol)
   Genes: JMAGHBGH_04494